MetaCyc:gamma-glutamyl cycle (plant pathway) in an organism or community that the file does not name
Subsystem of Model Exported from COBRA Toolbox (emilpaulitz/PCM), a genome-scale metabolic model of an organism or community that the file does not name. It holds 5 reactions and 4 genes.

1. 5-oxo-L-proline amidohydrolase (ATP-hydrolysing) (R00251)
   2 H2O, water + Adenosine 5-triphosphate + 5-Oxoproline => Adenosine 5-diphosphate + Orthophosphate + Glutamate + 2 H+, proton  (chloroplast)
   Note: Evidence and GPR from Uniprot or BRENDA

2. L-glutamate:L-cysteine gamma-ligase (ADP-forming) (R00894), EC 6.3.2.2
   Adenosine 5-triphosphate + Glutamate + Cysteine => Adenosine 5-diphosphate + Orthophosphate + gamma-L-Glutamyl-L-cysteine  (chloroplast)
   Genes: ATShahdara_4G30060

3. gamma-L-glutamyl-L-cysteine:glycine ligase (ADP-forming) (R00497)
   Adenosine 5-triphosphate + Glycine + gamma-L-Glutamyl-L-cysteine => Adenosine 5-diphosphate + Orthophosphate + Glutathione + 2 H+, proton  (chloroplast)
   Genes: ATShahdara_5G33740
   Note: Imported from aragem model, gpr from Uniprot

4. L-cysteinylglycine dipeptidase (R00899_EXP_1)
   H2O, water + Cys-Gly => Glycine + Cysteine  (chloroplast)
   Genes: ATShahdara_4G37870
   Note: Imported from aragem model, gpr from Uniprot

5. L-cysteinylglycine dipeptidase (R00899_EXP_2)
   H2O, water + Cys-Gly => Glycine + Cysteine  (chloroplast)
   Genes: ATShahdara_4G37880
   Note: Imported from aragem model, gpr from Uniprot

Genes: ATShahdara_5G33740, ATShahdara_4G30060, ATShahdara_4G37870, ATShahdara_4G37880